One subsystem of EMBL GEMs Bacillus simplex SH B26, a genome-scale metabolic model of Bacillus simplex SH B26: 3 reactions and 3 genes.
The model file names no subsystems; reactions are grouped by the subsystem or pathway that their identifiers have in BiGG, VMH, KEGG or MetaCyc, so a group may be only a fragment of its pathway.

1. Adenylate kinase (Inorganic triphosphate), EC 2.7.4.3
   AMP + Inorganic triphosphate ⇌ ADP + Diphosphate  (cytosol)
   Genes: WP_061440392.1

2. CMP deaminase, EC 3.5.4.12
   CMP + H+ + H2O → Ammonium + UMP  (cytosol)
   Genes: WP_061464125.1

3. CTP synthase  NH3, EC 6.3.4.2
   ATP + Ammonium + UTP → ADP + CTP + 2 H+ + Phosphate  (cytosol)
   Genes: WP_061465744.1

Subsystem: Nucleotide Metabolism